Biosynthesis of nucleotide sugars - Glutamicibacter protophormiae
KEGG pathway gpr01250
Organism: Glutamicibacter protophormiae (Prokaryotes > Bacteria > Actinomycetota > Glutamicibacter)
The steps and any description are KEGG's general ones. This genome's genes are matched to them by orthology.
Only part of this genome's gene assignments is listed here.
Class: Pathway map

## UDP-MurNAc biosynthesis, Fru-6P => UDP-MurNAc (module M00995, complete in this genome)
(1) D-Fructose 6-phosphate => D-Glucosamine 6-phosphate. L-Glutamine + D-Fructose 6-phosphate <=> L-Glutamate + D-Glucosamine 6-phosphate (R00768, EC 2.6.1.16). Catalysed by glutamine---fructose-6-phosphate transaminase (isomerizing): glmS (JQN66_11850).
(2) D-Glucosamine 6-phosphate => alpha-D-Glucosamine 1-phosphate. alpha-D-Glucosamine 1-phosphate <=> D-Glucosamine 6-phosphate (R02060, EC 5.4.2.10). Catalysed by phosphoglucosamine mutase: JQN66_11875.
(3) alpha-D-Glucosamine 1-phosphate => N-Acetyl-alpha-D-glucosamine 1-phosphate. Acetyl-CoA + alpha-D-Glucosamine 1-phosphate <=> CoA + N-Acetyl-alpha-D-glucosamine 1-phosphate (R05332, EC 2.3.1.157). Catalysed by bifunctional UDP-N-acetylglucosamine pyrophosphorylase / glucosamine-1-phosphate N-acetyltransferase: glmU (JQN66_04245).
(4) N-Acetyl-alpha-D-glucosamine 1-phosphate => UDP-N-acetyl-alpha-D-glucosamine. UTP + N-Acetyl-alpha-D-glucosamine 1-phosphate <=> Diphosphate + UDP-N-acetyl-alpha-D-glucosamine (R00416, EC 2.7.7.23). Catalysed by bifunctional UDP-N-acetylglucosamine pyrophosphorylase / glucosamine-1-phosphate N-acetyltransferase: glmU.
(5) UDP-N-acetyl-alpha-D-glucosamine => UDP-N-acetyl-3-(1-carboxyvinyl)-D-glucosamine. Phosphoenolpyruvate + UDP-N-acetyl-alpha-D-glucosamine <=> UDP-N-acetyl-3-(1-carboxyvinyl)-D-glucosamine + Orthophosphate (R00660, EC 2.5.1.7). Catalysed by UDP-N-acetylglucosamine 1-carboxyvinyltransferase: murA (JQN66_07440).
(6) UDP-N-acetyl-3-(1-carboxyvinyl)-D-glucosamine => UDP-N-acetylmuramate. UDP-N-acetylmuramate + NAD+ <=> UDP-N-acetyl-3-(1-carboxyvinyl)-D-glucosamine + NADH + H+ (R03191, EC 1.3.1.98). Catalysed by UDP-N-acetylmuramate dehydrogenase: JQN66_12250. Alternatively: UDP-N-acetylmuramate + NADP+ <=> UDP-N-acetyl-3-(1-carboxyvinyl)-D-glucosamine + NADPH + H+ (R03192, EC 1.3.1.98). Catalysed by UDP-N-acetylmuramate dehydrogenase: JQN66_12250.

## UDP-Glc biosynthesis, Glc => UDP-Glc (module M00549, complete in this genome)
(1) alpha-D-Glucose => alpha-D-Glucose 6-phosphate. ATP + alpha-D-Glucose <=> ADP + alpha-D-Glucose 6-phosphate (R01786, EC 2.7.1.2). Catalysed by glucokinase: JQN66_04685, JQN66_17040. Alternatively: Polyphosphate + alpha-D-Glucose <=> Polyphosphate + alpha-D-Glucose 6-phosphate (R02189, EC 2.7.1.63). Catalysed by polyphosphate glucokinase: JQN66_13850.
(2) alpha-D-Glucose 6-phosphate => D-Glucose 1-phosphate. D-Glucose 1-phosphate <=> alpha-D-Glucose 6-phosphate (R00959, EC 5.4.2.2). Catalysed by phosphoglucomutase: JQN66_00325.
(3) D-Glucose 1-phosphate => UDP-glucose. UTP + D-Glucose 1-phosphate <=> Diphosphate + UDP-glucose (R00289, EC 2.7.7.9). Catalysed by UTP--glucose-1-phosphate uridylyltransferase: galU (JQN66_07500).

## dTDP-L-Rha biosynthesis, Glc-1P => dTDP-L-Rha (module M00793, complete in this genome)
(1) D-Glucose 1-phosphate => dTDP-glucose. dTTP + D-Glucose 1-phosphate <=> Diphosphate + dTDP-glucose (R02328, EC 2.7.7.24). Catalysed by glucose-1-phosphate thymidylyltransferase: rfbA (JQN66_07185).
(2) dTDP-glucose => dTDP-4-oxo-6-deoxy-D-glucose. dTDP-glucose <=> dTDP-4-oxo-6-deoxy-D-glucose + H2O (R06513, EC 4.2.1.46). Catalysed by dTDP-glucose 4,6-dehydratase: rfbB (JQN66_07190).
(3) dTDP-4-oxo-6-deoxy-D-glucose <=> dTDP-4-dehydro-beta-L-rhamnose (R06514, EC 5.1.3.13). Catalysed by dTDP-4-dehydrorhamnose 3,5-epimerase/reductase: JQN66_07195.
(4) dTDP-4-dehydro-beta-L-rhamnose => dTDP-L-rhamnose. dTDP-L-rhamnose + NADP+ <=> dTDP-4-dehydro-beta-L-rhamnose + NADPH + H+ (R02777, EC 1.1.1.133). Catalysed by dTDP-4-dehydrorhamnose 3,5-epimerase/reductase: JQN66_07195.

## GDP-Man biosynthesis, Fru-6P => GDP-Man (module M01000, complete in this genome)
(1) D-Fructose 6-phosphate <=> D-Mannose 6-phosphate. D-Mannose 6-phosphate <=> D-Fructose 6-phosphate (R00772, EC 5.3.1.8). Catalysed by mannose-6-phosphate isomerase: manA (JQN66_04040).
(2) D-Mannose 6-phosphate <=> D-Mannose 1-phosphate (R01818, EC 5.4.2.8). Catalysed by phosphomannomutase: JQN66_02440, JQN66_04325.
(3) D-Mannose 1-phosphate => GDP-mannose. GTP + D-Mannose 1-phosphate <=> Diphosphate + GDP-mannose (R00885, EC 2.7.7.13). Catalysed by mannose-1-phosphate guanylyltransferase: JQN66_03825.

## UDP-ManNAcA biosynthesis, UDP-GlcNAc => UDP-ManNAcA (module M01014, complete in this genome)
(1) UDP-N-acetyl-alpha-D-glucosamine <=> UDP-N-acetyl-D-mannosamine (R00420, EC 5.1.3.14). Catalysed by UDP-N-acetylglucosamine 2-epimerase (non-hydrolysing): wecB (JQN66_07170).
(2) UDP-N-acetyl-D-mannosamine => UDP-N-acetyl-D-mannosaminouronate. UDP-N-acetyl-D-mannosamine + 2 NAD+ + H2O <=> UDP-N-acetyl-D-mannosaminouronate + 2 NADH + 2 H+ (R03317, EC 1.1.1.336). Catalysed by UDP-N-acetyl-D-mannosaminuronic acid dehydrogenase: wecC (JQN66_07165).

## Further reactions
- N-Acetyl-D-mannosamine 6-phosphate => N-Acetylneuraminate 9-phosphate. N-Acetylneuraminate 9-phosphate + Orthophosphate <=> N-Acetyl-D-mannosamine 6-phosphate + Phosphoenolpyruvate + H2O (R04435, EC 2.5.1.56). Catalysed by N-acetylneuraminate synthase: JQN66_17680.
- UDP-N-acetyl-2-amino-2-deoxy-D-glucuronate => UDP-2-acetamido-2-deoxy-alpha-D-ribo-hex-3-uluronate. UDP-N-acetyl-2-amino-2-deoxy-D-glucuronate + NAD+ <=> UDP-2-acetamido-2-deoxy-alpha-D-ribo-hex-3-uluronate + NADH + H+ (R10140, EC 1.1.1.335). Catalysed by UDP-N-acetyl-2-amino-2-deoxyglucuronate dehydrogenase: JQN66_05520.
- N-Acetyl-D-mannosamine => N-Acetylneuraminate. N-Acetylneuraminate + Orthophosphate <=> N-Acetyl-D-mannosamine + Phosphoenolpyruvate + H2O (R01804, EC 2.5.1.56). Catalysed by N-acetylneuraminate synthase: JQN66_17680.
- UDP-glucose => UDP-glucuronate. UDP-glucose + H2O + 2 NAD+ <=> UDP-glucuronate + 2 NADH + 2 H+ (R00286, EC 1.1.1.22). Catalysed by UDPglucose 6-dehydrogenase: JQN66_11870.
- UDP-glucose <=> UDP-alpha-D-galactose (R00291, EC 5.1.3.2). Catalysed by UDP-glucose 4-epimerase: galE (JQN66_07375).
- alpha-D-Glucose 6-phosphate <=> D-Fructose 6-phosphate (R13199, EC 5.3.1.9). Catalysed by glucose-6-phosphate isomerase: JQN66_09890.
- D-Fructose => D-Fructose 6-phosphate. ATP + D-Fructose <=> ADP + D-Fructose 6-phosphate (R00760, EC 2.7.1.4). Catalysed by fructokinase: JQN66_00220, JQN66_13960.

## Modules complete in this genome
- UDP-Glc biosynthesis, Glc => UDP-Glc (M00549)
- dTDP-L-Rha biosynthesis, Glc-1P => dTDP-L-Rha (M00793)
- UDP-GlcNAc biosynthesis, prokaryotes, Fru-6P => UDP-GlcNAc (M00909)
- UDP-MurNAc biosynthesis, Fru-6P => UDP-MurNAc (M00995)
- UDP-ManNAcA biosynthesis, UDP-GlcNAc => UDP-ManNAcA (M01014)
- GDP-Man biosynthesis, Fru-6P => GDP-Man (M01000)
